370_genome (pavan-kumar-s/community_modelling): glucosinolate biosynthesis from tryptophan
Organism: an organism or community that the file does not name
7 reactions and 5 genes.

1. L-Cysteine hydrogen-sulfide-lyase (deaminating; pyruvate-forming) (rxn00566_c0), EC 4.4.1.13, 4.4.1.6, 4.4.1.8
   H2O + L-Cysteine → Pyruvate + H+ + NH3 + H2S  (cytosol)
   Genes: NODE_1_139128_140270 or NODE_1_439669_440952 or NODE_2_220860_222071 or NODE_2_552949_554193 or NODE_2_63834_62668

2. L-Cystine L-Cysteine-lyase (deaminating) (rxn01735_c0), EC 4.4.1.13, 4.4.1.6, 4.4.1.8
   H2O + L-Cystine ⇌ Pyruvate + NH3 + Thiocysteine  (cytosol)
   Genes: NODE_1_139128_140270 or NODE_1_439669_440952 or NODE_2_220860_222071 or NODE_2_552949_554193 or NODE_2_63834_62668

3. Cystathionine L-homocysteine-lyase (deaminating) (rxn00950_c0), EC 4.4.1.13, 4.4.1.6, 4.4.1.8
   H2O + Cystathionine → Pyruvate + NH3 + Homocysteine  (cytosol)
   Genes: NODE_1_139128_140270 or NODE_1_439669_440952 or NODE_2_220860_222071 or NODE_2_552949_554193 or NODE_2_63834_62668

4. Selenocystathionine L-homocysteine-lyase (deaminating) (rxn03379_c0), EC 4.4.1.13, 4.4.1.6, 4.4.1.8
   H2O + Selenocystathionine → Pyruvate + NH3 + Selenohomocysteine  (cytosol)
   Genes: NODE_1_139128_140270 or NODE_1_439669_440952 or NODE_2_220860_222071 or NODE_2_552949_554193 or NODE_2_63834_62668

5. S-Alkyl-L-cysteine alkylthiol-lyase (deaminating) (rxn06282_c0), EC 4.4.1.13, 4.4.1.6, 4.4.1.8
   H+ + H2O + S-Alkyl-L-cysteine → Pyruvate + NH3 + Alkyl thiol  (cytosol)
   Genes: NODE_1_139128_140270 or NODE_1_439669_440952 or NODE_2_220860_222071 or NODE_2_552949_554193 or NODE_2_63834_62668

6. RS-CH2-CH(NH3+)COO- thiol-lyase (deaminating) (rxn06404_c0), EC 4.4.1.13, 4.4.1.6, 4.4.1.8
   H+ + H2O + S-Aryl-L-cysteine → Pyruvate + NH3 + RSH  (cytosol)
   Genes: NODE_1_139128_140270 or NODE_1_439669_440952 or NODE_2_220860_222071 or NODE_2_552949_554193 or NODE_2_63834_62668

7. L-cystathionine L-homocysteine-lyase (deaminating; pyruvate-forming) (rxn15166_c0), EC 4.4.1.13, 4.4.1.6, 4.4.1.8
   H2O + (2R)-2-azaniumyl-4-{[(2R)-2-azaniumyl-2-carboxylatoethyl]sulfanyl}butanoate → Pyruvate + NH3 + Homocysteine  (cytosol)
   Genes: NODE_1_139128_140270 or NODE_1_439669_440952 or NODE_2_220860_222071 or NODE_2_552949_554193 or NODE_2_63834_62668

Genes: NODE_1_139128_140270, NODE_1_439669_440952, NODE_2_220860_222071, NODE_2_552949_554193, NODE_2_63834_62668